AGORA2 Escherichia coli DEC10E: Vitamin B2 metabolism
Organism: Escherichia coli DEC10E
14 reactions and 17 genes.

reaction | equation | compartment | EC | gene rule | PMID
3,4-Dihydroxy-2-butanone-4-phosphate synthase | D-ribulose 5-phosphate(2-) -> 3,4-dihydroxy-2-butanone 4-phosphate + Formate + H+ | cytosol | 4.1.99.12 | 868184.3.3542_6.peg | -
riboflavin synthase | 4-(1-D-Ribitylamino)-5-aminouracil + 3,4-dihydroxy-2-butanone 4-phosphate -> 6,7-Dimethyl-8-(1-D-ribityl)lumazine + 2 H2O + phosphate | cytosol | 2.5.1.9 | 868184.3.450_8.peg | -
riboflavin synthase | 2 6,7-Dimethyl-8-(1-D-ribityl)lumazine -> 4-(1-D-Ribitylamino)-5-aminouracil + Riboflavin | cytosol | 2.5.1.9 | 868184.3.1878_10.peg | -
Riboflavin Kinase | ATP + Riboflavin -> ADP + FMN + H+ | cytosol | 2.7.1.26 | 868184.3.45_19_17.peg | -
FMN Adenylyltransferase | ATP + FMN + H+ -> FAD + Diphosphate | cytosol | 2.7.7.2 | 868184.3.45_19_17.peg | -
FMN reductase | FMN + H+ + NADH -> Reduced FMN + NAD+ | cytosol | 1.5.1.29 | BE83_RS18195 or WP_001028096.1 | -
diaminohydroxyphosphoribosylaminopryrimidine deaminase (25drapp) | 2,5-Diamino-6-(ribosylamino)-4-(3H)-pyrimidinone 5-phosphate + H2O + H+ -> 5-Amino-6-(5-phosphoribosylamino)uracil + Ammonium | cytosol | 3.5.4.26 | 868184.3.449_2_5.peg | -
5-amino-6-(5-phosphoribosylamino)uracil reductase | 5-Amino-6-(5-phosphoribosylamino)uracil + H+ + NADPH -> 5-Amino-6-(5-phosphoribitylamino)uracil + NADP+ | cytosol | 1.1.1.193 | 868184.3.449_2_5.peg | -
pyrimidine phosphatase | 5-Amino-6-(5-phosphoribitylamino)uracil + H2O -> 4-(1-D-Ribitylamino)-5-aminouracil + phosphate | cytosol | 3.1.3.- | - | -
Ferroxidase | 4 Fe2+ + 4 H+ + O2 -> 4 Fe3+ + 2 H2O | cytosol | 1.16.3.1 | BE83_RS19040 | -
GTP cyclohydrolase II | GTP + 3 H2O -> 2,5-Diamino-6-hydroxy-4-(5-phosphoribosylamino)-pyrimidine + Formate + 2 H+ + Diphosphate | cytosol | 3.5.4.25 | 868184.3.1461.peg | -
diaminohydroxyphosphoribosylaminopyrimidine deaminase | 2,5-Diamino-6-hydroxy-4-(5-phosphoribosylamino)-pyrimidine + H2O + H+ -> 5-Amino-6-(5-phosphoribosylamino)uracil + Ammonium | cytosol | 3.5.4.26 | (BE83_RS21250 and BE83_RS21250) or (BE83_RS08610 or WP_001295158.1) | -
GTP diphosphokinase | ATP + GTP -> AMP + Guanosine 3-diphosphate 5-triphosphate + H+ | cytosol | 2.7.6.5 | BE83_RS09120 or BE83_RS02990 or WP_000226815.1 | -
5-Nucleotidase (dTMP) | H2O + NMN -> phosphate + N-Ribosylnicotinamide | cytosol | 3.1.3.35, 3.1.3.5, 3.1.3.89 | BE83_RS20905 or BE83_RS02025 | -